Cardiolipin Biosynthesis CL(14:0/18:4(6Z,9Z,12Z,15Z)/18:4(6Z,9Z,12Z,15Z)/16:1(9Z)) (SMP0201369, PW203062)

Organism: Homo sapiens
Category: Metabolic

Description:
Cardiolipin (CL) is an important component of the inner mitochondrial membrane where it constitutes about 20% of the total lipid composition. It is essential for the optimal function of numerous enzymes that are involved in mitochondrial energy metabolism (Wikipedia). Cardiolipin biosynthesis occurs mainly in the mitochondria, but there also exists an alternative synthesis route for CDP-diacylglycerol that takes place in the endoplasmic reticulum. This second route may supplement this pathway. All membrane-localized enzymes are coloured dark green in the image. First, dihydroxyacetone phosphate (or glycerone phosphate) from glycolysis is used by the cytosolic enzyme glycerol-3-phosphate dehydrogenase [NAD(+)] to synthesize sn-glycerol 3-phosphate. Second, the mitochondrial outer membrane enzyme glycerol-3-phosphate acyltransferase esterifies an acyl-group to the sn-1 position of sn-glycerol 3-phosphate to form 1-acyl-sn-glycerol 3-phosphate (lysophosphatidic acid or LPA). Third, the enzyme 1-acyl-sn-glycerol-3-phosphate acyltransferase converts LPA into phosphatidic acid (PA or 1,2-diacyl-sn-glycerol 3-phosphate) by esterifying an acyl-group to the sn-2 position of the glycerol backbone. PA is then transferred to the inner mitochondrial membrane to continue cardiolipin synthesis. Fourth, magnesium-dependent phosphatidate cytidylyltransferase catalyzes the conversion of PA into CDP-diacylglycerol. Fifth, CDP-diacylglycerol--glycerol-3-phosphate 3-phosphatidyltransferase synthesizes phosphatidylglycerophosphate (PGP). Sixth, phosphatidylglycerophosphatase and protein-tyrosine phosphatase dephosphorylates PGP to form phosphatidylglycerol (PG). Last, cardiolipin synthase catalyzes the synthesis of cardiolipin by transferring a phosphatidyl group from a second CDP-diacylglycerol to PG. It requires a divalent metal cation cofactor.

Proteins:
Glycerol-3-phosphate dehydrogenase [NAD(+)], cytoplasmic (GPD1, P21695); 1-Acyl-sn-glycerol-3-phosphate acyltransferase epsilon (AGPAT5, Q9NUQ2); Phosphatidate cytidylyltransferase 2 (CDS2, O95674); CDP-diacylglycerol--glycerol-3-phosphate 3-phosphatidyltransferase, mitochondrial (PGS1, Q32NB8); Phosphatidylglycerophosphatase and protein-tyrosine phosphatase 1 (PTPMT1, Q8WUK0); Cardiolipin synthase (CRLS1, Q9UJA2); Glycerol-3-phosphate acyltransferase

Genes in the diagram:
GPAM

Metabolites:
Coenzyme A; Cytidine monophosphate; Cytidine triphosphate; Dihydroxyacetone phosphate; Glycerol 3-phosphate; Hydrogen Ion; LysoPA(14:0/0:0); NAD; NADH; PA(14:0/18:4(6Z,9Z,12Z,15Z)); PG(16:0/16:0); Phosphate; Pyrophosphate; Stearidonoyl-CoA; Tetradecanoyl-CoA ; Water

Reactions among these elements:
1. Dihydroxyacetone phosphate + NADH => Glycerol 3-phosphate + NAD; enzyme: Glycerol-3-phosphate dehydrogenase [NAD(+)], cytoplasmic (GPD1)
2. Tetradecanoyl-CoA  + Glycerol 3-phosphate => Coenzyme A + LysoPA(14:0/0:0); enzyme: Glycerol-3-phosphate acyltransferase (GPAM), glycerol-3-phosphate acyltransferase
3. LysoPA(14:0/0:0) + Stearidonoyl-CoA => Coenzyme A + PA(14:0/18:4(6Z,9Z,12Z,15Z)); enzyme: 1-Acyl-sn-glycerol-3-phosphate acyltransferase epsilon

References:
PMID 16678169, PMID 21173190, PMID 22409430, PMID 16460752, PMID 24549054, PMID 7772607, PMID 14702039, PMID 17974005